Pentose phosphate pathway in Streptococcus pneumoniae GA40028
Subsystem of AGORA2 Streptococcus pneumoniae GA40028, a genome-scale metabolic model of Streptococcus pneumoniae GA40028, version 2.01. It holds 18 reactions and 19 genes.

1. 2-dehydro-3-deoxy-D-gluconate-6-phosphate (EDA_R), EC 4.1.2.14
   2-Dehydro-3-deoxy-D-gluconate 6-phosphate <=> Glyceraldehyde 3-phosphate + Pyruvate  (cytosol)
   Genes: 760803.3.237_1.peg
   MetaNetX MNXR55318

2. 2-Deoxy-D-ribose-5-phosphate acetaldehyde-lyase (DRPAr), EC 4.1.2.4
   2-deoxy-D-ribose 5-phosphate(2-) <=> Acetaldehyde + Glyceraldehyde 3-phosphate  (cytosol)
   Genes: CN80_RS09660
   MetaNetX MNXR50871

3. Transketolase (TKT1), EC 2.2.1.1
   alpha-D-Ribose 5-phosphate + D-xylulose 5-phosphate(2-) <=> Glyceraldehyde 3-phosphate + Sedoheptulose 7-phosphate  (cytosol)
   Genes: 760803.3.1423_42.peg or 760803.3.1424_42.peg or 760803.3.1850_42.peg or 760803.3.1955_43.peg or 760803.3.1956_44.peg
   MetaNetX MNXR104868

4. Transketolase (TKT2), EC 2.2.1.1
   D-Erythrose 4-phosphate + D-xylulose 5-phosphate(2-) <=> D-Fructose 6-phosphate + Glyceraldehyde 3-phosphate  (cytosol)
   Genes: 760803.3.1423_42.peg or 760803.3.1424_42.peg or 760803.3.1850_42.peg or 760803.3.1955_43.peg or 760803.3.1956_44.peg
   KEGG R01830; MetaNetX MNXR104869

5. ATPSedoheptulose 7-phosphate 1-phosphotransferase (PFK_3), EC 2.7.1.11
   ATP + Sedoheptulose 7-phosphate => ADP + proton + Sedoheptulose 1,7-bisphosphate  (cytosol)
   Genes: CN80_RS09385
   MetaNetX MNXR4174

6. Sedoheptulose 1,7-bisphosphate D-glyceraldehyde-3-phosphate-lyase (FBA3), EC 4.1.2.13
   Sedoheptulose 1,7-bisphosphate <=> Dihydroxyacetone phosphate + D-Erythrose 4-phosphate  (cytosol)
   Genes: CN80_RS06070
   MetaNetX MNXR2186

7. beta-D-Glucose-6-phosphateNADP+ 1-oxoreductase (G6PBDH), EC 1.1.1.49
   beta-D-glucose 6-phosphate + Nicotinamide adenine dinucleotide phosphate <=> 6-phospho-D-glucono-1,5-lactone + proton + Nicotinamide adenine dinucleotide phosphate - reduced  (cytosol)
   Genes: 760803.3.910_46.peg
   MetaNetX MNXR2456

8. 6-Phosphogluconolactonase (PGL), EC 3.1.1.31
   6-phospho-D-glucono-1,5-lactone + Water => 6-Phospho-D-gluconate + proton  (cytosol)
   Genes: 760803.3.1309_32.peg
   Rhea 12559; KEGG R02035; MetaNetX MNXR102539

9. Phosphogluconate Dehydrogenase (GND), EC 1.1.1.351, 1.1.1.44
   6-Phospho-D-gluconate + Nicotinamide adenine dinucleotide phosphate => Carbon dioxide + Nicotinamide adenine dinucleotide phosphate - reduced + D-ribulose 5-phosphate(2-)  (cytosol)
   Genes: 760803.3.297_18.peg
   Rhea 10119; KEGG R01528; MetaNetX MNXR100389

10. Ribulose 5-Phosphate 3-Epimerase (RPE), EC 5.1.3.1
   D-ribulose 5-phosphate(2-) <=> D-xylulose 5-phosphate(2-)  (cytosol)
   Genes: CN80_RS10420 or CN80_RS12320
   KEGG R01529; MetaNetX MNXR104083

11. Ribose-5-Phosphate Isomerase (RPI), EC 5.3.1.6
   alpha-D-Ribose 5-phosphate <=> D-ribulose 5-phosphate(2-)  (cytosol)
   Genes: CN80_RS09720
   MetaNetX MNXR104084

12. glucose 6-phosphate dehydrogenase (G6PDH2)
   D-Glucose 6-phosphate + Nicotinamide adenine dinucleotide phosphate => 6-phospho-D-glucono-1,5-lactone + proton + Nicotinamide adenine dinucleotide phosphate - reduced  (cytosol)
   Genes: 760803.3.910_46.peg

13. Phosphopentomutase (PPM), EC 5.4.2.-, 5.4.2.2, 5.4.2.7
   alpha-D-Ribose 1-phosphate <=> alpha-D-Ribose 5-phosphate  (cytosol)
   Genes: CN80_RS09715
   MetaNetX MNXR103115

14. Phosphoribosylpyrophosphate Synthetase (PRPPS), EC 2.7.6.1
   ATP + alpha-D-Ribose 5-phosphate <=> AMP + proton + 5-Phospho-alpha-D-ribose 1-diphosphate  (cytosol)
   Genes: CN80_RS03715 or CN80_RS08905
   MetaNetX MNXR103215

15. L-ribulokinase (L-ribulose) (RBK_L1), EC 2.7.1.16
   ATP + L-Ribulose => ADP + proton + L-Ribulose 5-phosphate  (cytosol)
   MetaNetX MNXR5448

16. Xylitol Dehydrogenase (D-Xyulose-Forming) (XYLTD_Dr), EC 1.1.1.9
   Nicotinamide adenine dinucleotide + xylitol <=> proton + Nicotinamide adenine dinucleotide - reduced + D-xylulose  (cytosol)
   Genes: CN80_RS07835
   MetaNetX MNXR84426

17. Xylulokinase (XYLK), EC 2.7.1.17
   ATP + D-xylulose => ADP + proton + D-xylulose 5-phosphate(2-)  (cytosol)
   KEGG R01639; MetaNetX MNXR105255

18. 2-Deoxy-D-Ribose 1-Phosphate 1, 5-Phosphomutase Ec:5.4.2.7 (r0570)
   2-Deoxy-D-ribose 1-phosphate <=> 2-deoxy-D-ribose 5-phosphate(2-)  (cytosol)
   Genes: CN80_RS09715
   MetaNetX MNXR4396

Genes: CN80_RS09660, 760803.3.237_1.peg, CN80_RS06070, 760803.3.910_46.peg, 760803.3.297_18.peg, CN80_RS09385, 760803.3.1309_32.peg, CN80_RS09715, CN80_RS03715, CN80_RS08905, CN80_RS10420, CN80_RS12320, CN80_RS09720, 760803.3.1423_42.peg, 760803.3.1424_42.peg, 760803.3.1850_42.peg, 760803.3.1955_43.peg, 760803.3.1956_44.peg, CN80_RS07835